One subsystem of blankName (QuantitativeBiology/ai-hackathon-humangem), a genome-scale metabolic model of Homo sapiens: 38 reactions and 31 genes.

1. UDP-glucose:NAD+ 6-oxidoreductase, EC 1.1.1.22
   H2O + 2 NAD+ + UDP-glucose → 3 H+ + 2 NADH + UDP-glucuronate  (cytosol)
   Genes: UGDH
   Evidence: PMID 9737970, 9850599

2. alpha,alpha-trehalose glucohydrolase, EC 3.2.1.28
   H2O + trehalose → 2 glucose  (extracellular)
   Genes: TREH or PGGHG
   Evidence: PMID 5125320, 8222277, 8773341, 9427547

3. MAR09727, EC 2.4.1.11
   UDP-glucose → H+ + UDP + glycogen  (cytosol)
   Genes: GYS1 or GYS2 or PPP1R3C or PPP1R3B

4. MAR08568, EC 3.2.1.1
   H2O + maltodecaose → fructose + maltononaose  (cytosol)
   Genes: LYZL1 or AMY1B or AMY1C or AMY1A or AMY2B or AMY2A

5. MAR08570, EC 3.2.1.1
   2 H2O + maltononaose → 2 fructose + maltoheptaose  (cytosol)
   Genes: LYZL1 or AMY1B or AMY1C or AMY1A or AMY2B or AMY2A

6. MAR08572, EC 3.2.1.1
   H2O + maltoheptaose → fructose + maltohexaose  (cytosol)
   Genes: LYZL1 or AMY1B or AMY1C or AMY1A or AMY2B or AMY2A

7. MAR08574, EC 3.2.1.1
   H2O + maltohexaose → fructose + maltopentaose  (cytosol)
   Genes: LYZL1 or AMY1B or AMY1C or AMY1A or AMY2B or AMY2A

8. MAR08576, EC 3.2.1.1
   H2O + maltopentaose → fructose + maltotetraose  (cytosol)
   Genes: LYZL1 or AMY1B or AMY1C or AMY1A or AMY2B or AMY2A

9. MAR08578, EC 3.2.1.1
   H2O + maltotetraose → fructose + maltotriose  (cytosol)
   Genes: LYZL1 or AMY1B or AMY1C or AMY1A or AMY2B or AMY2A

10. MAR08591, EC 3.2.1.20
   H2O + maltotriose → glucose + maltose  (cytosol)
   Genes: GANC or MGAM

11. MAR08582, EC 3.2.1.1
   H2O + maltose → 2 fructose  (cytosol)
   Genes: LYZL1 or AMY1B or AMY1C or AMY1A or AMY2B or AMY2A

12. maltose glucohydrolase, EC 3.2.1.20
   H2O + maltose → 2 glucose  (cytosol)
   Genes: GANC or MGAM

13. MAR08580, EC 3.2.1.1
   H2O + maltotriose → fructose + maltose  (cytosol)
   Genes: LYZL1 or AMY1B or AMY1C or AMY1A or AMY2B or AMY2A

14. MAR08569, EC 3.2.1.1
   H2O + maltodecaose → glucose + maltononaose  (extracellular)
   Genes: LYZL1 or AMY1B or AMY1C or AMY1A or AMY2B or AMY2A

15. MAR08571, EC 3.2.1.1
   2 H2O + maltononaose → 2 glucose + maltoheptaose  (extracellular)
   Genes: LYZL1 or AMY1B or AMY1C or AMY1A or AMY2B or AMY2A

16. MAR08573, EC 3.2.1.1
   H2O + maltoheptaose → glucose + maltohexaose  (extracellular)
   Genes: LYZL1 or AMY1B or AMY1C or AMY1A or AMY2B or AMY2A

17. MAR08575, EC 3.2.1.1
   H2O + maltohexaose → glucose + maltopentaose  (extracellular)
   Genes: LYZL1 or AMY1B or AMY1C or AMY1A or AMY2B or AMY2A

18. MAR08577, EC 3.2.1.1
   H2O + maltopentaose → glucose + maltotetraose  (extracellular)
   Genes: LYZL1 or AMY1B or AMY1C or AMY1A or AMY2B or AMY2A

19. MAR08579, EC 3.2.1.1
   H2O + maltotetraose → glucose + maltotriose  (extracellular)
   Genes: LYZL1 or AMY1B or AMY1C or AMY1A or AMY2B or AMY2A

20. MAR08581, EC 3.2.1.1
   H2O + maltotriose → glucose + maltose  (extracellular)
   Genes: LYZL1 or AMY1B or AMY1C or AMY1A or AMY2B or AMY2A

21. maltose glucohydrolase, EC 3.2.1.20
   H2O + maltose → 2 glucose  (extracellular)
   Genes: CAPN3 or GAA or GANC or MGAM
   Evidence: PMID 1885588, 2141837, 3128290, 6362728, 7358666

22. MAR08592, EC 3.2.1.20
   H2O + maltotriose → glucose + maltose  (lysosome)
   Genes: GAA

23. maltose glucohydrolase, EC 3.2.1.20
   H2O + maltose → 2 glucose  (lysosome)
   Genes: GAA

24. 1,4-alpha-D-Glucan glucohydrolase, EC 3.2.1.3
   8 H2O + starch structure 1 → 8 glucose + starch structure 2  (extracellular)
   Genes: MGAM

25. MAR08584, EC 3.2.1.10
   H2O + starch structure 2 → glucose + maltose  (extracellular)
   Genes: SI

26. Alpha-Amylase, Extracellular (Glygn2 -> Glygn4), EC 3.2.1.1
   8 H2O + glycogenin G4G7 → 8 glucose + Glycogen, Structure 4 (Glycogenin-1,6-{2[1,4-Glc], [1,4-Glc]})  (extracellular)
   Genes: (SLC7A9 and SLC3A1) or SLC3A2 or AMY1B or AMY1C or AMY1A or AMY2B or AMY2A

27. Oligo-1, 6-Glucosidase (Glygn4 -> Glygn5), Extracellular, EC 3.2.1.10
   H2O + Glycogen, Structure 4 (Glycogenin-1,6-{2[1,4-Glc], [1,4-Glc]}) → glucose + Glycogen, Structure 5 (Glycogenin-2[1,4-Glc])  (extracellular)
   Genes: SI

28. Alpha, Alpha-Trehalase, EC 3.2.1.28
   H2O + trehalose → 2 glucose  (cytosol)
   Genes: TREH or PGGHG

29. UDPglucose Pyrophosphohydrolase, EC 3.6.1.45
   H2O + UDP-glucose → 2 H+ + UMP + glucose-1-phosphate  (extracellular)
   Genes: ENPP3 or ENPP1
   Evidence: PMID 11579996, 11946484, 12429023, 12846830, 1315502, 2822037, 2848456, 3001038, 4403504, 7532398, 7860751, 8001561

30. UDP-alpha-D-glucose:glycogenin alpha-D-glucosyltransferase, EC 2.4.1.186
   glycogenin + 8 UDP-glucose → glycogenin G8 + 8 H+ + 8 UDP  (cytosol)
   Genes: GYG2 or GYG1
   Evidence: PMID 12133002, 4475632, 5810070

31. MAR05396, EC 2.4.1.11
   glycogenin G8 + 3 UDP-glucose → glycogenin G11 + 3 H+ + 3 UDP  (cytosol)
   Genes: GYG2 or GYS1 or GYS2 or GYG1
   Evidence: PMID 12133002, 4475632, 5810070

32. MAR05397, EC 2.4.1.18
   glycogenin G11 → glycogenin G4G7  (cytosol)
   Genes: GBE1
   Evidence: PMID 12133002, 4475632, 5810070

33. MAR05398, EC 2.4.1.1
   glycogenin G4G7 + 3 Pi → 3 glucose-1-phosphate + glycogenin G4G4  (cytosol)
   Genes: PYGM or PYGL or PYGB
   Evidence: PMID 12133002, 4475632, 5810070

34. 3-phospho-D-glyceroyl-phosphate:alpha-D-glucose-1-phosphate 6-phosphotransferase, EC 2.7.1.106
   1,3-bisphospho-D-glycerate + glucose-1-phosphate → 3-phospho-D-glycerate + glucose-1,6-bisphosphate  (cytosol)
   Genes: PGM2L1

35. MAR05399, EC 2.4.1.25
   glycogenin G4G4 → glycogenin G7G1  (cytosol)
   Genes: AGL
   Evidence: PMID 12133002, 4475632, 5810070

36. MAR05400, EC 3.2.1.33
   glycogenin G7G1 + H2O → glucose + glycogenin G7  (cytosol)
   Genes: AGL
   Evidence: PMID 12133002, 4475632, 5810070

37. MAR05401, EC 2.4.1.1
   glycogenin G7 + 7 Pi → 7 glucose-1-phosphate + glycogenin  (cytosol)
   Genes: PYGM or PYGL or PYGB
   Evidence: PMID 12133002, 4475632, 5810070

38. Glycogen Debranching Enzyme, EC 3.2.1.33
   glycogenin G4G4 + H2O → glucose + glycogenin G7  (cytosol)
   Genes: AGL
   Evidence: PMID 1374391

Genes: CAPN3, GAA, GANC, MGAM, UGDH, TREH, PGGHG, GYG2, GYG1, GYS1, GYS2, PPP1R3C, PPP1R3B, GBE1, PYGM, PYGL, PYGB, AGL, LYZL1, AMY1B, AMY1C, AMY1A, AMY2B, AMY2A, SI, PGM2L1, SLC7A9, SLC3A1, SLC3A2, ENPP3, ENPP1

Subsystem: Starch and sucrose metabolism